Exchange and demand reactions in [Clostridium] phoceensis (metagenomic species pangenome msp_0478)
Subsystem of Gut microbiome atlas model msp_0478, a genome-scale metabolic model of [Clostridium] phoceensis (metagenomic species pangenome msp_0478). It holds 140 reactions.

Boundary reactions, boundary, both ways: Cl-; Cu2+; Mg; Ca2+; H2O; H2; Fe2+; fe3; L-Alanine; L-Arginine; L-Asparagine; L-Aspartate; L-Cysteine; L-Glutamate; L-Glutamine; L-Histidine; L-Isoleucine; L-Leucine; L-Lysine; L-Methionine; L-Phenylalanine; L-Threonine; L-Tryptophan; L-Tyrosine; L-Valine; Glycine; L-Proline; Mn2+; Co2+; Folate; H+; Zn2+; L-Serine.

Boundary reactions, boundary, closed by default: Sulfate; Nitrite; O2; H2S; Amylotriose; BIOT; Cytidine; Cytosine; D-Alanine; Deoxyguanosine; Deoxyinosine; Deoxyuridine; D-Ribose; D-Serine; GLUM; Glycerol; GSH; Guanine; Homocysteine; L-Arabinose; L-Inositol; Maltose; Ornithine; PPi; XAN; 5'-Deoxyadenosine; Calomide; Cbl; Cys-Gly; Dulcose; Glycolaldehyde; Maltohexaose; Methanol; N-Acetyl-D-glucosamine; PM; Putrescine; Sorbitol; Spermidine; Sucrose; Taurine; Thiamin; TRHL; Oxidized glutathione; Adenine; Nicotinamide; 4-Hydroxybenzoate; D-Glutamate; Nitrate; N-Acetyl-D-mannosamine; Siroheme; Menaquinone 7; 2-Demethylmenaquinone 8; Menaquinone 8; Ubiquinone-8; Neu5Ac; Nicotinamide ribonucleotide; 1,2-Diacyl-sn-glycerol dioctadecanoyl; D-Fructose; D-Mannose; Oxalate; L-Fucose; Arabinan; Amylose; Melitose; H2O2; NO; Sulfite.

Boundary reactions, boundary, leaves the system: NH3; Biomass; Butyrate; D-Lactate; Ethanol; Formate; L-Lactate; Propionate; CO2; Acetate; Succinate; (S,S)-2,3-Butanediol; Acetaldehyde; Choline; Acetoacetate; Formaldehyde; Fumarate; indol; Isovaleric acid.

Boundary reactions, boundary, enters the system: Phosphate; D-Glucose; Adenosine; AMP; Deoxyadenosine; Deoxycytidine; Heme; HYXN; Inosine; LACT; Niacin; Pyridoxal; Riboflavin; Thyminose; Uracil; Uridine; PAN; beta D-Galactose; Starch; Melibiose; N2.